AGORA 1.03 Fusobacterium nucleatum subsp. animalis 3_1_33: Nucleotide interconversion
Organism: Fusobacterium nucleatum subsp. animalis 3_1_33
48 reactions and 16 genes.

1. Adenylate Kinase, EC 2.7.4.3
   AMP + ATP ⇌ 2 ADP  (cytosol)
   Genes: 469603.3.peg.291

2. Adentylate Kinase (GTP), EC 2.7.4.10, 2.7.4.4
   AMP + GTP ⇌ ADP + GDP  (cytosol)
   Genes: 469603.3.peg.291

3. ADPribose Diphosphatase, EC 3.6.1.13
   ADPribose + H2O → AMP + 2 H+ + alpha-D-Ribose 5-phosphate  (cytosol)
   Genes: 469603.3.peg.529

4. Adenylosuccinate Synthase, EC 6.3.4.4
   L-aspartate(1-) + GTP + IMP → N6-(1,2-Dicarboxyethyl)-AMP + GDP + 2 H+ + phosphate  (cytosol)
   Genes: 469603.3.peg.1008

5. 3, 5-Bisphosphate Nucleotidase, EC 3.1.3.7, 3.1.3.97
   H2O + adenosine 3,5-bismonophosphate(4-) → AMP + phosphate  (cytosol)

6. Cytidylate Kinase (CMP), EC 2.7.4.14, 2.7.4.25
   ATP + CMP ⇌ ADP + CDP  (cytosol)
   Genes: 469603.3.peg.1011 or 469603.3.peg.270

7. adenylate kinase (CTP)
   AMP + CTP ⇌ ADP + CDP  (cytosol)
   Genes: 469603.3.peg.291

8. Nucleoside-Diphosphate Kinase (ATP:CDP), EC 2.7.4.6
   ATP + CDP ⇌ ADP + CTP  (cytosol)

9. ribonucleoside-triphosphate reductase (CTP), EC 1.17.4.2
   CTP + Reduced thioredoxin → dCTP + H2O + Oxidized thioredoxin  (cytosol)
   Genes: 469603.3.peg.2111

10. adenylate kinase (dCTP)
   AMP + dCTP ⇌ ADP + dCDP  (cytosol)
   Genes: 469603.3.peg.291

11. Cytidylate Kinase (dCMP), EC 2.7.4.13, 2.7.4.14, 2.7.4.25
   ATP + dCMP ⇌ ADP + dCDP  (cytosol)
   Genes: 469603.3.peg.1011 or 469603.3.peg.270

12. Nucleoside-Diphosphate Kinase (ATP:dCDP), EC 2.7.4.6
   ATP + dCDP ⇌ ADP + dCTP  (cytosol)

13. Ribonucleoside-Diphosphate Reductase (CDP), EC 1.17.4.1
   CDP + Reduced thioredoxin → dCDP + H2O + Oxidized thioredoxin  (cytosol)
   Genes: 469603.3.peg.2087 and 469603.3.peg.2088

14. Deoxyguanylate Kinase (dGMP:ATP), EC 2.7.4.12, 2.7.4.13, 2.7.4.8
   ATP + dGMP ⇌ ADP + dGDP  (cytosol)
   Genes: 469603.3.peg.1800

15. adenylate kinase (dGTP)
   AMP + dGTP ⇌ ADP + dGDP  (cytosol)
   Genes: 469603.3.peg.291

16. Nucleoside-Diphosphate Kinase (ATP:dGDP), EC 2.7.4.6
   ATP + dGDP ⇌ ADP + dGTP  (cytosol)

17. Nucleoside triphosphate tripolyhydrolase, EC 3.1.5.1
   dGTP + H2O → Deoxyguanosine + triphosphate(5-)  (cytosol)
   Genes: 469603.3.peg.1520

18. adenylate kinase (Inorganic triphosphate), EC 2.7.4.3
   AMP + triphosphate(5-) ⇌ ADP + Diphosphate  (cytosol)
   Genes: 469603.3.peg.291

19. Deoxyuridine Phosphorylase, EC 2.4.2.1, 2.4.2.2, 2.4.2.3
   Deoxyuridine + phosphate ⇌ 2-Deoxy-D-ribose 1-phosphate + uracil  (cytosol)
   Genes: 469603.3.peg.2109

20. IMP Dehydrogenase, EC 1.1.1.205
   H2O + IMP + NAD+ → H+ + NADH + Xanthosine 5-phosphate  (cytosol)
   Genes: 469603.3.peg.224

21. GMP Synthase, EC 6.3.5.2
   ATP + L-glutamine + H2O + Xanthosine 5-phosphate → AMP + L-glutamate(1-) + GMP + 2 H+ + Diphosphate  (cytosol)
   Genes: 469603.3.peg.1610

22. Guanylate Kinase (GMP:ATP), EC 2.7.4.8
   ATP + GMP ⇌ ADP + GDP  (cytosol)
   Genes: 469603.3.peg.1800

23. guanylate kinase (GMPdATP), EC 2.7.4.8
   dATP + GMP ⇌ dADP + GDP  (cytosol)
   Genes: 469603.3.peg.1800

24. adenylate kinase (dATP)
   AMP + dATP ⇌ ADP + dADP  (cytosol)
   Genes: 469603.3.peg.291

25. Nucleoside-Diphosphate Kinase (ATP:dADP), EC 2.7.4.6
   ATP + dADP ⇌ ADP + dATP  (cytosol)

26. ATP:AMP Phosphotransferase Ec:2.7.4.11
   ATP + dAMP(2-) ⇌ ADP + dADP  (cytosol)
   Genes: 469603.3.peg.291

27. Nucleoside-Diphosphate Kinase (ATP:GDP), EC 2.7.4.6
   ATP + GDP ⇌ ADP + GTP  (cytosol)

28. Nucleoside-Diphosphate Kinase (ATP:UDP), EC 2.7.4.6
   ATP + UDP ⇌ ADP + UTP  (cytosol)

29. CTP Synthase (NH3), EC 6.3.4.2
   ATP + Ammonium + UTP → ADP + CTP + 2 H+ + phosphate  (cytosol)

30. ribonucleoside-triphosphate reductase (UTP), EC 1.17.4.2
   Reduced thioredoxin + UTP → dUTP + H2O + Oxidized thioredoxin  (cytosol)
   Genes: 469603.3.peg.2111

31. adenylate kinase (dUTP)
   AMP + dUTP ⇌ ADP + dUDP  (cytosol)
   Genes: 469603.3.peg.291

32. Nucleoside-Diphosphate Kinase (ATP:dUDP), EC 2.7.4.6
   ATP + dUDP ⇌ ADP + dUTP  (cytosol)

33. ATP:dUMP Phosphotransferase
   ATP + dUMP ⇌ ADP + dUDP  (cytosol)
   Genes: 469603.3.peg.1029

34. Uridine triphosphate:AMP phosphotransferase
   AMP + UTP ⇌ ADP + UDP  (cytosol)
   Genes: 469603.3.peg.291

35. Purine-Nucleoside Phosphorylase (Adenosine), EC 2.4.2.1
   Adenosine + phosphate ⇌ Adenine + alpha-D-Ribose 1-phosphate  (cytosol)
   Genes: 469603.3.peg.2109

36. Purine-Nucleoside Phosphorylase (Xanthosine), EC 2.4.2.-, 2.4.2.1
   phosphate + xanthosine ⇌ alpha-D-Ribose 1-phosphate + Xanthine  (cytosol)
   Genes: 469603.3.peg.2109

37. Ribonucleoside-Diphosphate Reductase (ADP), EC 1.17.4.1
   ADP + Reduced thioredoxin → dADP + H2O + Oxidized thioredoxin  (cytosol)
   Genes: 469603.3.peg.2087 and 469603.3.peg.2088

38. Ribonucleoside-Diphosphate Reductase (GDP), EC 1.17.4.1
   GDP + Reduced thioredoxin → dGDP + H2O + Oxidized thioredoxin  (cytosol)
   Genes: 469603.3.peg.2087 and 469603.3.peg.2088

39. Ribonucleoside-Diphosphate Reductase (UDP), EC 1.17.4.1
   Reduced thioredoxin + UDP → dUDP + H2O + Oxidized thioredoxin  (cytosol)
   Genes: 469603.3.peg.2087 and 469603.3.peg.2088

40. ribonucleoside-triphosphate reductase (ATP), EC 1.17.4.2
   ATP + Reduced thioredoxin → dATP + H2O + Oxidized thioredoxin  (cytosol)
   Genes: 469603.3.peg.2111

41. ribonucleoside-triphosphate reductase (GTP), EC 1.17.4.2
   GTP + Reduced thioredoxin → dGTP + H2O + Oxidized thioredoxin  (cytosol)
   Genes: 469603.3.peg.2111

42. Thymidylate Synthase, EC 2.1.1.45
   dUMP + 5,10-Methylenetetrahydrofolate → 7,8-Dihydrofolate + dTMP  (cytosol)
   Genes: 469603.3.peg.1743

43. DTMP Kinase, EC 2.7.4.12, 2.7.4.13, 2.7.4.9
   ATP + dTMP → ADP + dTDP  (cytosol)
   Genes: 469603.3.peg.317

44. adenylate kinase (dTTP)
   AMP + dTTP ⇌ ADP + dTDP  (cytosol)
   Genes: 469603.3.peg.291

45. Nucleoside-Diphosphate Kinase (ATP:dTDP), EC 2.7.4.6
   ATP + dTDP ⇌ ADP + dTTP  (cytosol)

46. UMP Kinase, EC 2.7.4.14, 2.7.4.22, 2.7.4.4
   ATP + UMP ⇌ ADP + UDP  (cytosol)
   Genes: 469603.3.peg.1029

47. ITPcytidine 5-phosphotransferase
   Cytidine + ITP(3-) → CMP + H+ + IDP(3-)  (cytosol)
   Genes: 469603.3.peg.1011 or 469603.3.peg.270

48. Nucleoside-Diphosphate Kinase (ATP:IDP), EC 2.7.4.6
   ATP + IDP(3-) ⇌ ADP + ITP(3-)  (cytosol)